bin_013 (David-Lee86/min-com-choc): Reactions with no subsystem (part 5 of 5)
Organism: an organism or community that the file does not name
908 reactions and 776 genes.

reaction | equation | compartment | EC | gene rule | PMID
RXN-22913 | 2-dehydropantoate + NADH + H+ → (S)-pantoate + NAD+ | cytosol | - | (bin_013_contig67_120172_121149_-) or (bin_013_contig5_61131_62048_-) | -
RXN-21417 | glutaramate + H2O → glutarate + ammonium | cytosol | - | bin_013_contig69_36240_37016_- | -
2-Oxosuccinamate amidohydrolase | 2-oxosuccinamate + H2O → oxaloacetate + ammonium | cytosol | - | bin_013_contig69_36240_37016_- | -
LTD4 dipeptidase | leukotriene D4 + H2O → glycine + leukotriene E4 | cytosol | - | bin_013_contig36_30502_31287_+ | -
RXN-18393 | N-[(2S)-2-amino-2-carboxyethyl]-L-glutamate + NAD+ + H2O → 2-oxoglutarate + L-2,3-diaminopropanoate + NADH + H+ | cytosol | - | bin_013_contig67_208237_209376_+ | -
2-Oxoglutaramate amidohydrolase | 2-oxoglutaramate + H2O → 2-oxoglutarate + ammonium | cytosol | - | bin_013_contig69_36240_37016_- | -
LDP-Glc | a [lipoyl-carrier protein]-N6-[(R)-dihydrolipoyl]-L-lysine + NAD+ → a [lipoyl-carrier protein]-N6-[(R)-lipoyl]-L-lysine + NADH + H+ | cytosol | - | bin_013_contig25_1662_3089_+ | -
L-threonine ammonia-lyase | L-threonine → 2-oxobutanoate + ammonium | cytosol | - | bin_013_contig18_14824_16371_+ | -
RXN-7719 | an [apo BCAA dehydrogenase E2 protein] N6-dihydrolipoyl-L-lysine + NAD+ ⇌ a [BCAA dehydrogenase E2 protein] N6-lipoyl-L-lysine + NADH + H+ | cytosol | - | bin_013_contig25_1662_3089_+ | -
23S rRNA (guanosine2251-2'-O)-methyltransferase | S-adenosyl-L-methionine + guanosine2251 in 23S rRNA → 2-O-methylguanosine2251 in 23S rRNA + S-adenosyl-L-homocysteine + H+ | cytosol | - | bin_013_contig26_32595_33329_- | -
ABC-11-RXN.cp | ATP [cytosol] + a ferric hydroxamate complex [extracellular] + H2O [cytosol] → ADP [cytosol] + phosphate [cytosol] + a ferric hydroxamate complex [cytosol] + H+ [cytosol] | several | - | (bin_013_contig35_12274_12978_+) or (bin_013_contig49_20942_23566_-) or (bin_013_contig36_59333_59524_-) or (bin_013_contig62_14660_16219_-) or (bin_013_contig49_23581_23922_-) or (bin_013_contig36_59563_59871_-) or (bin_013_contig18_95259_95807_+) | -
Peptidylproline cis-trans-isomerase | a [protein]-L-proline (ω = 180) ⇌ a [protein]-L-proline (ω = 0) | cytosol | - | (bin_013_contig47_4729_5265_-) or (bin_013_contig47_18694_19251_-) or (bin_013_contig18_125589_125822_-) or (bin_013_contig26_28814_29434_-) or (bin_013_contig47_3722_4180_-) or (bin_013_contig47_3369_3677_-) or (bin_013_contig12_22364_24232_-) | -
ABC-10-RXN.cp | ATP [cytosol] + iron(III)-enterobactin complex [extracellular] + H2O [cytosol] → ADP [cytosol] + phosphate [cytosol] + iron(III)-enterobactin complex [cytosol] + H+ [cytosol] | several | - | (bin_013_contig35_12274_12978_+) or (bin_013_contig49_20942_23566_-) or (bin_013_contig36_59333_59524_-) or (bin_013_contig62_14660_16219_-) or (bin_013_contig49_23581_23922_-) or (bin_013_contig36_59563_59871_-) or (bin_013_contig18_95259_95807_+) | -
RXN-9987 | UDP-N-acetyl-α-D-glucosamine + H2O → N-acetyl-α-D-mannosamine + UDP + H+ | cytosol | - | (bin_013_contig19_54450_55079_-) or (bin_013_contig19_55076_55600_-) | -
Fe(III)dicitrate-ABC transport | ATP [cytosol] + iron(III) dicitrate [extracellular] + H2O [cytosol] → ADP [cytosol] + phosphate [cytosol] + iron(III) dicitrate [cytosol] + H+ [cytosol] | several | - | (bin_013_contig35_12274_12978_+) or (bin_013_contig49_20942_23566_-) or (bin_013_contig36_59333_59524_-) or (bin_013_contig62_14660_16219_-) or (bin_013_contig49_23581_23922_-) or (bin_013_contig36_59563_59871_-) or (bin_013_contig18_95259_95807_+) | -
RXN-17878 | an N-terminal-L-methionyl-L-valyl-[protein] + H2O → an N-terminal L-valyl-[protein] + L-methionine | cytosol | - | bin_013_contig25_40572_41366_- | -
endopeptidase | a protein + H2O → 2 a peptide + 2 H+ | cytosol | - | (bin_013_contig67_19303_19878_-) or (bin_013_contig25_34846_36255_+) or (bin_013_contig58_1211_3076_+) or (bin_013_contig18_50314_52356_+) or (bin_013_contig62_41679_42137_+) or (bin_013_contig43_56694_57239_-) or (bin_013_contig43_57524_57718_-) or (bin_013_contig21_22464_22715_-) or (bin_013_contig47_49335_49646_-) or (bin_013_contig16_74650_75621_-) or (bin_013_contig54_12416_12847_+) or (bin_013_contig62_41140_41682_+) or (bin_013_contig58_40818_41051_-) or (bin_013_contig67_117222_118355_+) or (bin_013_contig75_1382_2281_-) or (bin_013_contig9_98518_98802_+) or (bin_013_contig12_24930_27056_-) or (bin_013_contig47_49643_50173_-) or (bin_013_contig58_40171_40818_-) or (bin_013_contig62_62698_63885_+) or (bin_013_contig58_63608_64933_-) or (bin_013_contig21_21484_22467_-) or (bin_013_contig58_41289_43322_-) or (bin_013_contig75_14809_15948_-) or (bin_013_contig9_98811_99344_+) or (bin_013_contig75_810_1316_-) | -
16S rRNA (cytidine1402-2'-O)-methyltransferase | S-adenosyl-L-methionine + a cytidine1402 in 16S rRNA → S-adenosyl-L-homocysteine + a 2'-O-methylcytidine1402 in 16S rRNA + H+ | cytosol | - | bin_013_contig26_1166_2041_+ | -
3-phytase | phytate + H2O → D-myo-inositol (1,2,4,5,6)-pentakisphosphate + phosphate | cytosol | - | bin_013_contig24_6060_7559_- | -
ADP-heptose-lipopolysaccharide heptosyltransferase | ADP-L-glycero-β-D-manno-heptose + α-Hep-(1→5)-[α-Kdo-(2→4)]-α-Kdo-(2→6)-lipid A (E. coli) → α-Hep-(1→3)-α-Hep-(1→5)-[α-Kdo-(2→4)]-α-Kdo-(2→6)-lipid A (E. coli) + ADP + H+ | cytosol | - | (bin_013_contig34_31141_32202_+) or (bin_013_contig57_10181_10435_-) or (bin_013_contig57_9918_10202_-) or (bin_013_contig57_10495_11235_-) or (bin_013_contig34_39676_40749_+) or (bin_013_contig34_32190_33167_+) | -
L-2,4-diaminobutanoate carboxy-lyase | H+ + L-2,4-diaminobutanoate ⇌ propane-1,3-diamine + CO2 | cytosol | - | bin_013_contig36_119158_120624_+ | -
RXN-17874 | an N-terminal-L-methionyl-L-cysteinyl-[protein] + H2O → an N-terminal L-cysteinyl-[protein] + L-methionine | cytosol | - | bin_013_contig25_40572_41366_- | -
RXN-17881 | an N-terminal L-cysteinyl-[protein] + hydrogen peroxide → an N-terminal 3-sulfeno-L-alanyl-[protein] + H2O | cytosol | - | - | -
RXN-17882 | an N-terminal 3-sulfeno-L-alanyl-[protein] + hydrogen peroxide → an N-terminal 3-sulfino-L-alanyl-[protein] + H2O | cytosol | - | - | -
RXN-17883 | an N-terminal 3-sulfino-L-alanyl-[protein] + hydrogen peroxide → an N-terminal 3-sulfo-L-alanyl-[protein] + H2O + H+ | cytosol | - | - | -
16S rRNA (guanine1516-N2)-methyltransferase | S-adenosyl-L-methionine + a guanine1516 in 16S rRNA → an N2-methylguanine1516 in 16S rRNA + S-adenosyl-L-homocysteine + H+ | cytosol | - | bin_013_contig18_52364_53122_+ | -
RXN-17877 | an N-terminal-L-methionyl-L-threonyl-[protein] + H2O → an N-terminal L-threonyl-[protein] + L-methionine | cytosol | - | bin_013_contig25_40572_41366_- | -
RXN0-6998 | S-adenosyl-L-methionine + adenine2030 in 23S rRNA → an N6-methyladenine2030 in 23S rRNA + S-adenosyl-L-homocysteine + H+ | cytosol | - | bin_013_contig18_49154_50236_- | -
mannose isomerase | aldehydo-D-mannose ⇌ keto-D-fructose | cytosol | - | bin_013_contig18_102686_103939_- | -
RXN-14515 | keto-D-fructose → β-D-fructofuranose | cytosol | - | - | -
RXN-20900 | keto-D-fructose + L-lysine → N6-(D-glucosyl)-L-lysine + H2O | cytosol | - | - | -
RXN-17873 | an N-terminal-L-methionyl-L-alanyl-[protein] + H2O → an N-terminal L-alanyl-[protein] + L-methionine | cytosol | - | bin_013_contig25_40572_41366_- | -
deoxynucleoside kinase | 2'-deoxycytidine + ATP → dCMP + ADP + H+ | cytosol | - | bin_013_contig36_221879_222499_- | -
L-methionine aminopeptidase | a peptide with an N-terminal L-methionine + H2O → L-methionine + a peptide | cytosol | - | bin_013_contig25_40572_41366_- | -
deoxynucleoside kinase | a 2'-deoxyribonucleoside + ATP → a 2'-deoxyribonucleoside 5'-monophosphate + ADP + H+ | cytosol | - | bin_013_contig36_221879_222499_- | -
RXN-15296 | 6-sulfo-D-quinovose ⇌ 6-deoxy-6-sulfo-D-fructose | cytosol | - | bin_013_contig18_102686_103939_- | -
rxn02265 | preuroporphyrinogen → uroporphyrinogen-I + H2O | cytosol | - | - | -
Uroporphyrinogen I carboxy-lyase | uroporphyrinogen-I + 4 H+ → coproporphyrinogen I + 4 CO2 | cytosol | - | bin_013_contig66_13997_15061_+ | -
RXN-17876 | an N-terminal-L-methionyl-L-seryl-[protein] + H2O → an N-terminal L-seryl-[protein] + L-methionine | cytosol | - | bin_013_contig25_40572_41366_- | -
RXN0-4401 | NADH + H2O ⇌ AMP + reduced β-nicotinamide D-ribonucleotide + 2 H+ | cytosol | - | bin_013_contig66_13130_13903_+ | -
tRNA (adenine-N6-)-methyltransferase | S-adenosyl-L-methionine + an adenine in tRNA → S-adenosyl-L-homocysteine + an N6-methyladenine in tRNA + H+ | cytosol | - | bin_013_contig16_80771_81535_- | -
RNase III | RNase III mRNA processing substrate + 2 H2O → RNase III processing product mRNA + 2 an mRNA fragment | cytosol | - | bin_013_contig16_73834_74514_- | -
Magnesium (Mg+2) ABC transporter (ubtake, periplasm) | ATP [cytosol] + Mg2+ [extracellular] + H2O [cytosol] → ADP [cytosol] + Mg2+ [cytosol] + phosphate [cytosol] + H+ [cytosol] | several | - | bin_013_contig25_3161_5602_- | -
RXN-22711 | chorismate + ammonia + H+ → (2S)-2-amino-4-deoxy-chorismate + H2O | cytosol | - | - | -
RXN-22439 | (2S)-2-amino-4-deoxy-chorismate + ammonia → 4-amino-4-deoxychorismate + ammonia | cytosol | - | - | -
RXN-22729 | (2S)-2-amino-4-deoxy-chorismate → anthranilate + pyruvate + H+ | cytosol | - | - | -
aminopeptidase | an aminopeptidase substrate + H2O → a peptide + a proteinogenic amino acid + 2 H+ | cytosol | - | (bin_013_contig29_23621_24877_+) or (bin_013_contig44_36249_37580_+) or (bin_013_contig16_47366_48652_-) or (bin_013_contig25_40572_41366_-) or (bin_013_contig38_32842_33993_-) | -
3.4.11.1-RXN | a peptide with an N-terminal Xaa-L-proline + H2O → a proteinogenic amino acid + a peptide with an N-terminal L-proline + H+ | cytosol | - | bin_013_contig44_36249_37580_+ | -
RXN-10674 | an apo-AsbD acyl-carrier protein + coenzyme A ⇌ adenosine 3',5'-bisphosphate + a holo-[AsbD acyl-carrier protein] + H+ | cytosol | - | bin_013_contig16_71049_71414_- | -
Adenosine 3',5'-bisphosphate 3'(2')-phosphohydrolase | adenosine 3',5'-bisphosphate + H2O → phosphate + AMP | cytosol | - | bin_013_contig26_27860_28600_- | -
RXN-10994 | an apo-[VibB aryl-carrier protein] + coenzyme A ⇌ a holo-[VibB aryl-carrier protein] + adenosine 3',5'-bisphosphate + H+ | cytosol | - | bin_013_contig16_71049_71414_- | -
RXN-10991 | (2,3-dihydroxybenzoyl)adenylate + a holo-[VibB aryl-carrier protein] ⇌ a 2,3-dihydroxybenzoyl-[VibB] + AMP + H+ | cytosol | - | - | -
RXN-19448 | 2,3-dihydroxybenzoate + a holo-[VibB aryl-carrier protein] + ATP → a 2,3-dihydroxybenzoyl-[VibB] + AMP + diphosphate | cytosol | - | bin_013_contig35_6189_7787_- | -
RXN-16759 | an apo-[LYS2 L-2-aminoadipyl-carrier-protein] + coenzyme A → adenosine 3',5'-bisphosphate + a holo-[LYS2 L-2-aminoadipyl-carrier-protein] + H+ | cytosol | - | bin_013_contig16_71049_71414_- | -
RXN-19493 | an apo-[aryl-carrier protein] + coenzyme A → adenosine 3',5'-bisphosphate + a holo-[aryl-carrier protein] + H+ | cytosol | - | bin_013_contig16_71049_71414_- | -
RXN-19477 | an apo [peptidyl-carrier protein] + coenzyme A → adenosine 3',5'-bisphosphate + a holo [peptidyl-carrier protein] + H+ | cytosol | - | bin_013_contig16_71049_71414_- | -
RXN0-6525 | mutated tRNA + H2O → a nucleoside 5'-monophosphate | cytosol | - | (bin_013_contig36_187620_189008_+) or (bin_013_contig36_188900_189487_+) | -
Exoribonuclease II | RNase II degradation substrate mRNA + H2O → a nucleoside 5'-monophosphate | cytosol | - | (bin_013_contig36_187620_189008_+) or (bin_013_contig36_188900_189487_+) | -
RXN0-6524 | RNase II poly-A substrate mRNA + H2O → RNase II substrate with no poly-A tail + AMP | cytosol | - | (bin_013_contig36_187620_189008_+) or (bin_013_contig36_188900_189487_+) | -
RXN0-6576 | S-adenosyl-L-methionine + tellurite → methanetelluronate + S-adenosyl-L-homocysteine | cytosol | - | bin_013_contig16_8333_8725_+ | -
16S rRNA (uracil1498-N3)-methyltransferase | S-adenosyl-L-methionine + a uracil1498 in 16S rRNA → S-adenosyl-L-homocysteine + an N3-methyluracil1498 in 16S rRNA + H+ | cytosol | - | (bin_013_contig44_13006_13278_-) or (bin_013_contig44_13424_13735_-) | -
ATP:(R)-5-diphosphomevalonate carboxy-lyase (dehydrating) | (R)-mevalonate diphosphate + ATP → 3-methylbut-3-en-1-yl diphosphate + CO2 + ADP + phosphate | cytosol | - | bin_013_contig62_48150_48671_+ | -
RXN-16330 | protoporphyrin IX + 6 H+ + 6 e- → protoporphyrinogen IX | cytosol | - | - | -
RXN-15952 | an [RNA]-3'-ribonucleoside-2',3'-cyclophosphate + H2O → an [RNA]-3'-ribunucleoside-2'-phosphate + H+ | cytosol | - | bin_013_contig25_23060_23479_- | -
DNA-adenine-transferase | an ssDNA with an apurinic/apyrimidinic site + H2O → a 5'-phosphooligonucleotide | cytosol | - | bin_013_contig67_31920_32765_- | -
peptidoglycan L,D-transpeptidase | a nascent peptidoglycan (E. faecium, tetrapeptide) + a peptidoglycan internal segment (E. faecium, tetrapeptide) + H+ → a peptidoglycan tetramer with an L,D cross-link (Enterococcus faecium) + D-alanine | cytosol | - | (bin_013_contig21_25065_26969_-) or (bin_013_contig62_129142_130224_+) or (bin_013_contig62_128441_129130_+) or (bin_013_contig62_39176_40240_-) | -
6,7-dihydropteridine reductase | an N10-formyltetrahydrofolate + NAD+ ⇌ an N10-formyl-7,8-dihydrofolate + NADH + H+ | cytosol | - | (bin_013_contig16_57888_58697_+) or (bin_013_contig16_58739_59095_+) or (bin_013_contig36_39116_39673_-) | -
cysteine-type carboxypeptidase | a cathepsin X substrate + H2O → a peptide + an L-amino acid | cytosol | - | (bin_013_contig62_129142_130224_+) or (bin_013_contig62_128441_129130_+) or (bin_013_contig62_39176_40240_-) | -
S-adenosyl-L-methionine:tRNA (cytidine32/uridine32-2'-O)-methyltransferase | S-adenosyl-L-methionine + a cytidine 32 in tRNA → a 2'-O-methylcytidine32 in tRNA + S-adenosyl-L-homocysteine + H+ | cytosol | - | bin_013_contig16_54435_55163_- | -
ATP phosphohydrolase (protein-secreting) | wound RNA + ATP + H2O → an unwound RNA + ADP + phosphate + H+ | cytosol | - | (bin_013_contig67_54560_56038_-) or (bin_013_contig25_23733_26030_+) or (bin_013_contig62_35541_36869_+) or (bin_013_contig16_81734_83071_+) or (bin_013_contig36_156404_157384_-) or (bin_013_contig19_60050_61342_+) or (bin_013_contig36_157402_160308_-) | -
S-adenosyl-L-methionine:tRNA1Val (adenine37-N6)-methyltransferase | S-adenosyl-L-methionine + adenine37 in tRNA1val → S-adenosyl-L-homocysteine + an N6-methyladenine37 in tRNA1val + H+ | cytosol | - | bin_013_contig16_80771_81535_- | -
RXN-10856 | D-erythro-7,8-dihydroneopterin ⇌ 7,8-dihydromonapterin | cytosol | - | bin_013_contig43_55581_55940_- | -
RXN-10857 | 7,8-dihydromonapterin → glycolaldehyde + 6-(hydroxymethyl)-7,8-dihydropterin | cytosol | - | bin_013_contig43_55581_55940_- | -
glycerol-2-phosphatase | glycerol 2-phosphate + H2O → glycerol + phosphate | cytosol | - | bin_013_contig16_55282_56085_+ | -
RXN0-6950 | S-adenosyl-L-methionine + a guanine2069 in 23S rRNA → an N7-methylguanine2069 in 23S rRNA + S-adenosyl-L-homocysteine | cytosol | - | bin_013_contig24_29971_32085_- | -
nucleoside-triphosphatase | H2O + a nucleoside triphosphate → phosphate + a nucleoside diphosphate + H+ | cytosol | - | (bin_013_contig67_54560_56038_-) or (bin_013_contig18_8461_9480_-) or (bin_013_contig62_71545_71802_-) or (bin_013_contig62_82684_84456_-) or (bin_013_contig62_88121_90208_+) or (bin_013_contig47_59678_60751_-) or (bin_013_contig16_65639_66763_-) or (bin_013_contig47_67331_68905_-) or (bin_013_contig16_49271_50122_-) or (bin_013_contig62_50735_51262_+) or (bin_013_contig16_73100_73837_-) or (bin_013_contig26_40563_41237_-) or (bin_013_contig9_86360_86986_+) or (bin_013_contig62_80958_81845_-) or (bin_013_contig24_28660_29964_-) or (bin_013_contig33_2372_5005_+) or (bin_013_contig26_33504_34304_-) or (bin_013_contig29_22234_23349_-) or (bin_013_contig29_20134_20373_-) or (bin_013_contig20_33236_34600_-) or (bin_013_contig39_16136_16384_+) or (bin_013_contig16_36827_37126_-) or (bin_013_contig62_81878_82687_-) or (bin_013_contig58_68611_69228_-) or (bin_013_contig19_60050_61342_+) or (bin_013_contig26_62025_63377_-) or (bin_013_contig15_20376_20651_-) or (bin_013_contig29_15351_16055_+) or (bin_013_contig24_13230_15284_-) or (bin_013_contig58_29466_29723_-) or (bin_013_contig62_77320_79602_+) or (bin_013_contig24_28208_28663_-) or (bin_013_contig26_46783_47259_-) or (bin_013_contig32_82522_83493_+) or (bin_013_contig66_17756_19039_-) or (bin_013_contig16_81734_83071_+) or (bin_013_contig12_15863_17611_-) or (bin_013_contig19_30661_32436_-) or (bin_013_contig16_75631_77430_-) or (bin_013_contig58_65994_66452_+) or (bin_013_contig58_29777_31303_-) or (bin_013_contig62_87133_87552_+) or (bin_013_contig20_10348_12426_-) or (bin_013_contig5_2222_3583_+) or (bin_013_contig13_12965_15670_-) or (bin_013_contig22_56124_57782_-) or (bin_013_contig19_25005_26828_-) or (bin_013_contig58_66368_66745_+) or (bin_013_contig25_33202_33675_+) or (bin_013_contig28_4373_6019_-) or (bin_013_contig67_15001_16314_-) or (bin_013_contig18_125903_127930_+) or (bin_013_contig31_3696_4373_-) or (bin_013_contig19_32474_32821_-) or (bin_013_contig36_157402_160308_-) or (bin_013_contig26_43259_45151_-) or (bin_013_contig43_35980_36624_-) or (bin_013_contig32_91222_92628_-) or (bin_013_contig29_10419_13283_-) or (bin_013_contig62_35541_36869_+) or (bin_013_contig12_27477_28145_-) or (bin_013_contig62_49071_50774_+) or (bin_013_contig36_156404_157384_-) or (bin_013_contig9_86977_87636_+) or (bin_013_contig62_115387_117135_+) or (bin_013_contig39_15516_15854_+) or (bin_013_contig62_71805_72323_-) or (bin_013_contig26_41324_41842_-) or (bin_013_contig75_27218_27940_+) or (bin_013_contig16_50347_51120_-) or (bin_013_contig16_35633_36412_-) or (bin_013_contig12_24930_27056_-) or (bin_013_contig70_85477_86547_-) or (bin_013_contig35_2887_4065_+) or (bin_013_contig62_86675_87148_+) or (bin_013_contig22_53298_54623_+) or (bin_013_contig16_66763_67548_-) or (bin_013_contig32_83833_85350_+) or (bin_013_contig43_14169_15581_-) or (bin_013_contig58_67595_68602_-) or (bin_013_contig16_36552_36821_-) or (bin_013_contig18_7961_8452_-) or (bin_013_contig62_87642_88223_+) or (bin_013_contig13_17509_18663_-) or (bin_013_contig16_63660_65630_-) or (bin_013_contig14_2293_4932_+) or (bin_013_contig34_2_334_+) or (bin_013_contig32_83556_83864_+) or (bin_013_contig25_34163_34687_+) or (bin_013_contig67_14849_14980_-) or (bin_013_contig14_12367_13797_-) or (bin_013_contig43_36714_37874_-) or (bin_013_contig31_2800_3684_-) or (bin_013_contig24_28053_28202_-) or (bin_013_contig67_16326_16601_-) or (bin_013_contig26_52132_53199_+) or (bin_013_contig29_21384_22250_-) or (bin_013_contig26_34274_35902_-) or (bin_013_contig29_19583_20080_-) or (bin_013_contig25_33672_34103_+) or (bin_013_contig58_23768_24580_+) | -
RXN-10953 | 1D-myo-inositol 5-monophosphate + H2O → myo-inositol + phosphate | cytosol | - | bin_013_contig16_55282_56085_+ | -
RXN-10949 | 1D-myo-inositol 6-monophosphate + H2O → myo-inositol + phosphate | cytosol | - | bin_013_contig16_55282_56085_+ | -
RXN0-1241 | S-adenosyl-L-methionine + a [ribosomal protein L3]-L-glutamine → a [ribosomal protein L3]-N5-methyl-L-glutamine + S-adenosyl-L-homocysteine + H+ | cytosol | - | bin_013_contig9_96441_97373_+ | -
myo-Inositol 1-phosphate phosphahydrolase | a myo-inositol monophosphate + H2O → myo-inositol + phosphate | cytosol | - | bin_013_contig16_55282_56085_+ | -
myo-Inositol 1-phosphate phosphahydrolase | H2O + 1D-myo-inositol 1-monophosphate → myo-inositol + phosphate | cytosol | - | bin_013_contig16_55282_56085_+ | -
RXN-10949 | 1D-myo-inositol 2-monophosphate + H2O → myo-inositol + phosphate | cytosol | - | bin_013_contig16_55282_56085_+ | -
23S rRNA (guanine2445-N2)-methyltransferase | S-adenosyl-L-methionine + a guanine2445 in 23S rRNA → an N2-methylguanine2445 in 23S rRNA + S-adenosyl-L-homocysteine + H+ | cytosol | - | bin_013_contig24_29971_32085_- | -
myo-Inositol 4-phosphate phosphahydrolase | 1D-myo-inositol 4-monophosphate + H2O → myo-inositol + phosphate | cytosol | - | bin_013_contig16_55282_56085_+ | -
N-methyl-L-amino-acid oxidase | dioxygen + H2O + N-methyl-L-tryptophan → hydrogen peroxide + formaldehyde + L-tryptophan | cytosol | - | bin_013_contig23_24144_25262_+ | -
RNase D | a tRNA precursor + H2O → a tRNA + a nucleoside 5'-monophosphate | cytosol | - | bin_013_contig58_24906_26027_- | -
N-methyl-L-amino-acid oxidase | an Nα-methyl L-amino acid + dioxygen + H2O → an L-amino acid + formaldehyde + hydrogen peroxide | cytosol | - | bin_013_contig23_24144_25262_+ | -
RXN0-5267.cp | 4 H+ [extracellular] → 4 H+ [cytosol] | several | - | - | -
RXN1YI0-21 | dioxygen [extracellular] + 4 H+ [extracellular] + 4 e- [cytosol] → 2 H2O [extracellular] | several | - | - | -
tRNA (uracil-2'-O-)-methyltransferase | S-adenosyl-L-methionine + a guanosine18 in tRNA → a 2'-O-methylguanosine18 in tRNA + S-adenosyl-L-homocysteine + H+ | cytosol | - | (bin_013_contig20_12689_13132_-) or (bin_013_contig34_23851_24321_+) or (bin_013_contig20_12423_12713_-) or (bin_013_contig16_54435_55163_-) | -
RXN-21230 | a 6,7-dihydropteridine → a 7,8-dihydropteridine | cytosol | - | - | -
L-cysteine desulfhydrase | L-homoserine → 2-oxobutanoate + ammonium | cytosol | - | (bin_013_contig16_52473_53687_-) or (bin_013_contig43_24975_25694_+) or (bin_013_contig75_28023_28907_+) or (bin_013_contig43_24574_24915_+) or (bin_013_contig75_42333_43304_-) | -
PSUI | a uridine38-40 in tRNA → a pseudouridine38-40 in tRNA | cytosol | - | bin_013_contig9_115779_116717_+ | -
S-adenosyl-L-methionine:tRNA (cytidine32/uridine32-2'-O)-methyltransferase | S-adenosyl-L-methionine + a uridine32 in tRNA → a 2'-O-methyluridine32 in tRNA + S-adenosyl-L-homocysteine + H+ | cytosol | - | bin_013_contig16_54435_55163_- | -
L-cysteine desulfhydrase | L-cystathionine + H2O → L-cysteine + 2-oxobutanoate + ammonium | cytosol | - | (bin_013_contig16_52473_53687_-) or (bin_013_contig43_24975_25694_+) or (bin_013_contig75_28023_28907_+) or (bin_013_contig43_24574_24915_+) or (bin_013_contig75_42333_43304_-) | -
RXN-14048 | L-cystathionine → L-cysteine + (2Z)-2-aminobut-2-enoate + H+ | cytosol | - | - | -
23S rRNA (guanine1835-N2)-methyltransferase | S-adenosyl-L-methionine + a guanine1835 in 23S rRNA → S-adenosyl-L-homocysteine + an N2-methylguanine1835 in 23S rRNA + H+ | cytosol | - | bin_013_contig22_6680_7690_+ | -
DOPA dioxygenase | L-dopa + dioxygen → H+ + 4,5-seco-dopa | cytosol | - | bin_013_contig43_44138_44926_- | -
R08837 | 4,5-seco-dopa → H+ + betalamate + H2O | cytosol | - | - | -
R08825 | L-tyrosine + betalamate → H+ + portulacaxanthin II + H2O | cytosol | - | - | -
RXN-14049 | L-homoserine → H+ + (2Z)-2-aminobut-2-enoate + H2O | cytosol | - | - | -
catalase | ethanol + hydrogen peroxide → 2 H2O + acetaldehyde | cytosol | - | (bin_013_contig58_131982_133655_-) or (bin_013_contig58_133712_134188_-) or (bin_013_contig36_47289_48761_-) | -
RXN0-5051 | a PepB aminopeptidase substrate + H2O → a proteinogenic amino acid + a peptide | cytosol | - | bin_013_contig16_47366_48652_- | -
azobenzene reductase | 4-dimethylaminophenylazobenzene + 2 NADPH + 2 H+ → N,N-dimethyl-1,4-phenylenediamine + aniline + 2 NADP+ | cytosol | - | bin_013_contig36_160576_161175_+ | -
16S rRNA (guanine1207-N2)-methyltransferase | S-adenosyl-L-methionine + a guanine1207 in 16S rRNA → S-adenosyl-L-homocysteine + an N2-methylguanine1207 in 16S rRNA + H+ | cytosol | - | (bin_013_contig22_6680_7690_+) or (bin_013_contig22_48691_49722_-) | -
4-Hydroxybenzoyl-CoA hydrolase | 4-hydroxybenzoyl-CoA + H2O → H+ + 4-Hydroxybenzoate + coenzyme A | cytosol | - | bin_013_contig62_1006_1410_+ | -
4-hydroxybenzoate nonaprenyltransferase | an isoprenoid diphosphate + 4-Hydroxybenzoate → a 4-hydroxy-3-polyprenylbenzoate + diphosphate | cytosol | - | bin_013_contig32_101436_102206_- | -
RXN-15309 | a 4-hydroxy-3-polyprenylbenzoate + H+ → a 2-(all-trans-polyprenyl)phenol + CO2 | cytosol | - | (bin_013_contig18_99634_101073_+) or (bin_013_contig19_4406_5890_-) | -
rxn03894 | all-trans-hexaprenyl diphosphate + 4-Hydroxybenzoate → 4-hydroxy-3-hexaprenylbenzoate + diphosphate | cytosol | - | bin_013_contig32_101436_102206_- | -
aldose 1-epimerase | an [L-cysteine desulfurase]-S-sulfanyl-L-cysteine + a [TusA]-L-cysteine → an [L-cysteine desulfurase]-L-cysteine + a [TusA sulfur-carrier protein]-S-sulfanyl-L-cysteine | cytosol | - | - | -
RXN-8141 | a CDP-diacylglycerol + a phosphatidylglycerol ⇌ a cardiolipin + CMP + H+ | cytosol | - | bin_013_contig24_1084_1632_- | -
RXN-22697 | an [L-cysteine desulfurase]-S-sulfanyl-L-cysteine + a [molybdopterin synthase sulfurtransferase]-L-cysteine → an [L-cysteine desulfurase]-L-cysteine + a [molybdopterin synthase sulfurtransferase]-S-sulfanyl-L-cysteine | cytosol | - | - | -
RXN1ZN3-9 | (7R,8S)-diaminononanoate + CO2 → (7R,8S)-8-amino-7-(carboxyamino)nonanoate + 2 H+ | cytosol | - | - | -
RXN1ZN3-10 | (7R,8S)-8-amino-7-(carboxyamino)nonanoate + ATP → dethiobiotin + phosphate + ADP + H+ | cytosol | - | - | -
RXN-21565 | an [L-cysteine desulfurase]-S-sulfanyl-L-cysteine + a [bis(guanylyl molybdopterin) cofactor chaperone]-L-cysteine → an [L-cysteine desulfurase]-L-cysteine + a [bis(guanylyl molybdopterin) cofactor chaperone]-S-sulfanyl-L-cysteine | cytosol | - | - | -
23S rRNA (cytosine1962-C5)-methyltransferase | S-adenosyl-L-methionine + a cytosine1962 in 23S rRNA → a 5-methylcytosine1962 in 23S rRNA + S-adenosyl-L-homocysteine + H+ | cytosol | - | (bin_013_contig24_9898_10692_+) or (bin_013_contig24_10683_11087_+) | -
RXN-19583 | S-fenclorimyl-L-cysteine + H2O → 6-chloro-2-phenyl-4-sulfanylpyrimidine + pyruvate + ammonium | cytosol | - | (bin_013_contig43_24975_25694_+) or (bin_013_contig43_24574_24915_+) | -
R4-RXN | an organic hydroperoxide + NADH + H+ → an alcohol + H2O + NAD+ | cytosol | - | (bin_013_contig67_48439_49002_+) or (bin_013_contig36_168489_168992_+) or (bin_013_contig5_38630_39232_-) or (bin_013_contig75_2580_2957_-) | -
3-hydroxypropionate dehydrogenase (NADP+) | 3-oxopropanoate + NADPH + H+ → 3-hydroxypropanoate + NADP+ | cytosol | - | bin_013_contig36_137089_137835_+ | -
dihydropterin deaminase | 7,8-dihydropterin + H2O + H+ ⇌ 7,8-dihydrolumazine + ammonium | cytosol | - | (bin_013_contig36_135384_135875_-) or (bin_013_contig36_136237_136716_-) | -
3.4.11.1-RXN | a peptide with an N-terminal Xaa-L-proline + H2O → a proteinogenic amino acid + a peptide with an N-terminal L-proline + H+ | cytosol | - | (bin_013_contig44_36249_37580_+) or (bin_013_contig38_32842_33993_-) | -
RXN-20690 | a [lipoyl-carrier protein]-N6-[(R)-dihydrolipoyl]-L-lysine + an organic hydroperoxide → a [lipoyl-carrier protein]-N6-[(R)-lipoyl]-L-lysine + H2O + an alcohol | cytosol | - | (bin_013_contig67_48439_49002_+) or (bin_013_contig36_168489_168992_+) or (bin_013_contig5_38630_39232_-) or (bin_013_contig75_2580_2957_-) | -
RXN-19546 | felinine → 3-methyl-3-sulfanylbutan-1-ol + 2-aminoprop-2-enoate | cytosol | - | - | -
(S)(+)-Allantoin racemase | (S)-(+)-allantoin ⇌ (R)-(-)-allantoin | cytosol | - | (bin_013_contig23_49463_49681_+) or (bin_013_contig23_48951_49466_+) | -
RXN-14056 | (R)-methylmalonate-semialdehyde ⇌ (S)-methylmalonate-semialdehyde | cytosol | - | - | -
L-Histidinol:NAD+ oxidoreductase | histidinol + 2 NAD+ + H2O → L-histidine + 2 NADH + 3 H+ | cytosol | - | bin_013_contig67_107468_108775_- | -
Se-methyl-L-selenocysteine methaneselenol-lyase (deaminating; pyruvate-forming) | Se-methyl-L-selenocysteine + H2O → methaneselenol + pyruvate + ammonium | cytosol | - | bin_013_contig5_6321_7292_+ | -
8-OH-5dFl:NADPH oxidoreductase | a reduced factor 420 + NADP+ ⇌ an oxidized factor 420 + NADPH + H+ | cytosol | - | bin_013_contig23_41523_42221_- | -
3.4.11.1-RXN | a carboxypeptidase Taq substrate + H2O → a proteinogenic amino acid + a peptide | cytosol | - | bin_013_contig36_153199_154611_+ | -
RXN-11064 | Se-methyl-Se-L-methionine + H2O → dimethyl selenide + 2-oxobutanoate + ammonium + H+ | cytosol | - | bin_013_contig5_6321_7292_+ | -
RXN-16001 | L-allo-threonine + NADP+ → aminoacetone + CO2 + NADPH | cytosol | - | bin_013_contig36_137089_137835_+ | -
RXN0-6523 | RNase G degradation substrate mRNA + H2O → 2 an mRNA fragment | cytosol | - | (bin_013_contig23_3985_6180_+) or (bin_013_contig23_6414_7364_+) | -
RXN0-6522 | a 9S rRNA + 2 H2O → a 5S rRNA + 2 an rRNA fragment | cytosol | - | (bin_013_contig23_3985_6180_+) or (bin_013_contig23_6414_7364_+) | -
RXN0-6521 | RNase E mRNA processing substrate + H2O → RNase E processing product mRNA + an mRNA fragment | cytosol | - | (bin_013_contig23_3985_6180_+) or (bin_013_contig23_6414_7364_+) | -
NADP+:ferredoxin oxidoreductase | NADP+ + H+ + 2 a reduced ferredoxin [iron-sulfur] cluster ⇌ 2 an oxidized ferredoxin [iron-sulfur] cluster + NADPH | extracellular | - | bin_013_contig34_6911_7702_+ | -
RXN-15468 | an oxidized ferredoxin [iron-sulfur] cluster [extracellular] + e- [cytosol] → a reduced ferredoxin [iron-sulfur] cluster [extracellular] | several | - | - | -
RXN-22914 | (R)-4'-phosphopantothenate + CTP + H+ → (R)-4'-phosphopantothenoyl-cytidylate + diphosphate | cytosol | - | - | -
2.7.13.3-RXN | a [protein]-L-histidine + ATP → a [protein]-N-phospho-L-histidine + ADP + H+ | cytosol | - | (bin_013_contig29_26129_27589_-) or (bin_013_contig67_61243_62637_-) or (bin_013_contig5_31961_32590_+) or (bin_013_contig9_17348_19279_-) or (bin_013_contig32_117593_118060_-) or (bin_013_contig15_19264_20367_-) or (bin_013_contig15_17693_19285_-) or (bin_013_contig34_23431_23814_+) or (bin_013_contig47_40121_41476_-) or (bin_013_contig16_61574_61780_-) or (bin_013_contig16_61828_63033_-) or (bin_013_contig32_116454_117530_-) or (bin_013_contig34_22440_23270_+) or (bin_013_contig75_29692_31014_+) or (bin_013_contig36_44602_45738_-) or (bin_013_contig33_8787_11429_-) or (bin_013_contig37_58278_59327_-) or (bin_013_contig18_36993_38792_-) or (bin_013_contig58_88688_90682_-) or (bin_013_contig67_2_319_-) or (bin_013_contig33_5138_6856_+) or (bin_013_contig33_6853_8055_+) or (bin_013_contig67_346_1254_-) or (bin_013_contig36_151875_153197_+) or (bin_013_contig5_31281_31937_+) | -
poly(3-hydroxybutyrate) depolymerase | poly-[(R)-3-hydroxybutanoate] + H2O → poly-[(R)-3-hydroxybutanoate] + (R)-3-hydroxybutanoate | cytosol | - | bin_013_contig47_10925_11941_+ | -
D-Allose ABC transport | D-allose + ATP + H2O → D-allose + ADP + phosphate + H+ | cytosol | - | (bin_013_contig69_46680_47126_-) or (bin_013_contig69_47123_48184_-) | -
D-galactofuranose ABC transporter | D-Galf + ATP + H2O → D-Galf + ADP + phosphate + H+ | cytosol | - | (bin_013_contig69_46680_47126_-) or (bin_013_contig69_47123_48184_-) | -
(1->4)-alpha-D-galacturonan glycanohydrolase | a homogalacturonan + H2O → a homogalacturonan + a homogalacturonan | cytosol | - | bin_013_contig58_127178_128533_+ | -
RXN0-7080 | CTP + 2 hydroxyl radical → 5-hydroxy-CTP + H2O | cytosol | - | - | -
MALTODEXGLUCOSID-RXN | a (1→4)-α-D-glucan + H2O → a (1→4)-α-D-glucan + D-glucopyranose | cytosol | - | bin_013_contig54_23564_25264_+ | -
D-Mannitol:NAD+ 2-oxidoreductase | chitin + H2O → chitin + N-Acetyl-D-glucosamine | cytosol | - | (bin_013_contig1_26776_28599_-) or (bin_013_contig1_25941_26678_-) or (bin_013_contig29_6980_8023_+) | -
chitin amidohydrolase | chitin + H2O → chitosan + acetate | cytosol | - | bin_013_contig69_26921_27871_+ | -
RXN-13760 | UTP + N-acetyl-α-D-galactosamine 1-phosphate + H+ ⇌ diphosphate + UDP-N-acetyl-α-D-galactosamine | cytosol | - | - | -
-C-C-A pyrophosphorylase | a tRNA precursor + 2 CTP + ATP → a tRNA containing a 3' CCA end + 3 diphosphate | cytosol | - | (bin_013_contig43_53519_54475_+) or (bin_013_contig43_53259_53510_+) | -
ATP:[L-glutamate:ammonia ligase (ADP-forming)] adenylyltransferase | a [glutamine-synthetase]-L-tyrosine + ATP ⇌ a [glutamine synthetase]-O4-(5'-adenylyl)-L-tyrosine + diphosphate | cytosol | - | (bin_013_contig43_48140_50383_-) or (bin_013_contig43_50482_50979_-) | -
GSDEADENYLATION-RXN | a [glutamine synthetase]-O4-(5'-adenylyl)-L-tyrosine + phosphate ⇌ a [glutamine-synthetase]-L-tyrosine + ADP | cytosol | - | (bin_013_contig43_48140_50383_-) or (bin_013_contig43_50482_50979_-) | -
protein kinase | ATP + a [protein]-(L-serine/L-threonine) → ADP + a [protein] (L-serine/L-threonine) phosphate + H+ | cytosol | - | (bin_013_contig29_26129_27589_-) or (bin_013_contig5_31961_32590_+) or (bin_013_contig44_62738_64909_+) or (bin_013_contig9_17348_19279_-) or (bin_013_contig15_19264_20367_-) or (bin_013_contig47_40121_41476_-) or (bin_013_contig15_17693_19285_-) or (bin_013_contig34_23431_23814_+) or (bin_013_contig16_61828_63033_-) or (bin_013_contig16_61574_61780_-) or (bin_013_contig34_22440_23270_+) or (bin_013_contig58_8930_10339_+) or (bin_013_contig36_44602_45738_-) or (bin_013_contig37_58278_59327_-) or (bin_013_contig33_8787_11429_-) or (bin_013_contig58_88688_90682_-) or (bin_013_contig67_2_319_-) or (bin_013_contig33_5138_6856_+) or (bin_013_contig33_6853_8055_+) or (bin_013_contig67_346_1254_-) or (bin_013_contig5_31281_31937_+) or (bin_013_contig58_8316_8774_+) or (bin_013_contig68_58694_59551_-) | -
phosphoprotein phosphatase | a [protein] (L-serine/L-threonine) phosphate + H2O → a [protein]-(L-serine/L-threonine) + phosphate | cytosol | - | (bin_013_contig29_26129_27589_-) or (bin_013_contig44_62288_62722_+) or (bin_013_contig47_40121_41476_-) or (bin_013_contig5_31961_32590_+) or (bin_013_contig37_58278_59327_-) or (bin_013_contig58_83283_83924_-) or (bin_013_contig5_31281_31937_+) or (bin_013_contig65_684_1367_-) | -
PII uridylyl-transferase | a PII protein + UTP → a uridylylated PII protein + diphosphate | cytosol | - | (bin_013_contig25_39757_40509_-) or (bin_013_contig25_37847_39778_-) | -
UTP:ammonia ligase(ADP-forming) | ATP + UTP + ammonia → ADP + phosphate + CTP + H+ | cytosol | - | - | -
CTP aminohydrolase | H+ + CTP + H2O → UTP + ammonium | cytosol | - | bin_013_contig67_80890_81471_+ | -
UTP-monosaccharide-1-phosphate uridylyltransferase | H+ + α-D-galactose 1-phosphate + UTP ⇌ UDP-α-D-galactose + diphosphate | cytosol | - | (bin_013_contig36_224504_225403_-) or (bin_013_contig67_83654_84550_+) | -
UTP-monosaccharide-1-phosphate uridylyltransferase | UTP + a sugar 1-phosphate + H+ ⇌ diphosphate + a UDP-sugar | cytosol | - | (bin_013_contig36_224504_225403_-) or (bin_013_contig67_83654_84550_+) | -
RXN-21564 | MoO3-molybdopterin cofactor + CTP + H+ → cytidylyl molybdenum cofactor (trioxo) + diphosphate | cytosol | - | bin_013_contig30_3128_3658_+ | -
3.1.11.2-RXN | a [DNA]-3'-hydroxyl + H2O → a [DNA]-3'-hydroxyl + a 2'-deoxyribonucleoside 5'-monophosphate | cytosol | - | bin_013_contig36_229085_229891_+ | -
RXN-15509 | a [protein]-L-histidine + 2,3-diphospho-D-glycerate ⇌ a [protein]-Nπ-phospho-L-histidine + 2/3-phospho-D-glycerate | cytosol | - | - | -
RXN-15512 | a [protein]-Nπ-phospho-L-histidine + 2/3-phospho-D-glycerate ⇌ a [protein]-L-histidine + 2,3-diphospho-D-glycerate | cytosol | - | - | -
RXN-15510 | a [protein]-Nπ-phospho-L-histidine + 2-phospho-D-glycerate ⇌ a [protein]-L-histidine + 2,3-diphospho-D-glycerate | cytosol | - | - | -
RXN-15511 | a [protein]-L-histidine + 2,3-diphospho-D-glycerate ⇌ a [protein]-Nπ-phospho-L-histidine + 3-phospho-D-glycerate | cytosol | - | - | -